new_model_v2 (LewisLabUCSD/celegans_reconciliation): Starch and Sucrose Metabolism
Organism: an organism or community that the file does not name
19 reactions and 9 genes.

1. glycogen phosphorylase, EC 2.4.1.1
   Phosphate + glycogen -> D-Glucose 1-phosphate + limit dextrin  (mitochondrion)
   Genes: T22F3.3
   Note: proteins: MONOMER909-1650

2. RXN0_5183_c, EC 3.2.1.20
   H2O + maltotriose <-> alpha-D-Glucose + Maltose  (cytosol)
   Genes: (R05F9.12) or (D2096.3)
   Note: proteins: R05F9.12, D2096.3

3. RXN_2141_c, EC 3.2.1.20
   H2O + Maltose <-> 2 alpha-D-Glucose  (cytosol)
   Genes: (R05F9.12) or (D2096.3)
   Note: proteins: R05F9.12, D2096.3

4. 4-α-glucanotransferase, EC 2.4.1.25
   Maltose + maltotriose <-> Beta-D-glucose + maltotetraose  (cytosol)
   Genes: F48F7.1
   Note: proteins: R06A4.8

5. alpha-glucosidase, EC 3.2.1.20
   3 H2O + maltotetraose -> 4 alpha-D-Glucose  (cytosol)
   Genes: (R05F9.12) or (D2096.3)
   Note: proteins: R05F9.12, D2096.3

6. Glycogenin glucosyltransferase, EC 2.4.1.186
   UDPglucose + glycogenin -> UDP + glucosyl-glycogenin  (nucleus)
   Genes: F56B6.4
   Note: proteins: MONOMER909-839

7. RXN_7667_n, EC 2.4.1.186
   UDPglucose + glucosyl-glycogenin -> (1,4-alpha-D-glucosyl)n-glucosyl glucogenin + UDP  (nucleus)
   Genes: F56B6.4
   Note: proteins: MONOMER909-839

8. Glycogenin glucosyltransferase, EC 2.4.1.186
   UDPglucose + glycogenin -> UDP + glucosyl-glycogenin  (cytosol)
   Genes: (F56B6.4) or (T25E12.5)
   Note: proteins: MONOMER909-839, T25E12.5

9. RXN_7667_c, EC 2.4.1.186
   UDPglucose + glucosyl-glycogenin -> (1,4-alpha-D-glucosyl)n-glucosyl glucogenin + UDP  (cytosol)
   Genes: (F56B6.4) or (T25E12.5)
   Note: proteins: MONOMER909-839, T25E12.5

10. glycogen synthase (ggn -> glygn1)
   (1,4-alpha-D-glucosyl)n-glucosyl glucogenin + 3 UDPglucose -> 3 proton + 3 UDP + glucosylated glycogenins 1  (cytosol)
   Genes: Y46G5A.31

11. 1,4-alpha-glucan branching enzyme (glygn1 -> glygn2)
   glucosylated glycogenins 1 -> glucosylated glycogenins 2  (cytosol)
   Genes: T04A8.7

12. 1,4-alpha-glucan branching enzyme (glygn2 -> glygn3), EC 2.4.1.18
   glucosylated glycogenins 2 -> glycogen  (cytosol)
   Genes: Y46G5A.31

13. glycogen phosphorylase, EC 2.4.1.1
   Phosphate + glycogen -> D-Glucose 1-phosphate + limit dextrin  (cytosol)
   Genes: T22F3.3
   Note: proteins: MONOMER909-1650

14. 4-α-glucanotransferase, EC 2.4.1.25
   limit dextrin -> limit dextrin with short branches  (cytosol)
   Genes: F48F7.1
   Note: proteins: R06A4.8

15. Amylo-1,6-glucosidase, EC 3.2.1.33
   H2O + limit dextrin with short branches -> Beta-D-glucose + debranched limit dextrin  (cytosol)
   Genes: F48F7.1
   Note: proteins: R06A4.8

16. maltodextrin phosphorylase, EC 2.4.1.1
   Phosphate + debranched limit dextrin -> D-Glucose 1-phosphate  (cytosol)
   Genes: T22F3.3
   Note: proteins: MONOMER909-1650

17. RXN3O_4038_c, EC 3.2.1.33
   glycogen -> maltotetraose  (cytosol)
   Genes: F48F7.1
   Note: proteins: R06A4.8

18. maltodextrin phosphorylase, EC 2.4.1.1
   Phosphate + debranched limit dextrin -> D-Glucose 1-phosphate  (mitochondrion)
   Genes: T22F3.3
   Note: proteins: MONOMER909-1650

19. UDP-glucuronate decarboxylase, EC 4.1.1.35
   UDP-D-glucuronate + proton -> CO2 + UDP-D-xylose  (cytosol)
   Genes: D2096.4
   Note: proteins: D2096.4

Genes: T22F3.3, F48F7.1, R05F9.12, D2096.3, F56B6.4, T25E12.5, D2096.4, Y46G5A.31, T04A8.7